Pyrimidine Conversions in an organism or community that the file does not name
Subsystem of 2016_01_18_meoh_models (marichards/methanococcus), a genome-scale metabolic model of an organism or community that the file does not name. It holds 9 reactions and 7 genes.

- H2O + UppppU => UMP + UTP in the cytosol. P1,P4-Bis(5'-nucleosyl)-tetraphosphate nucleotidohydrolase (EC 3.6.1.17), encoded by mmp0331.
- ATP + NH3 + UTP <=> 2 H+ + Phosphate + ADP + CTP in the cytosol. UTP:ammonia ligase(ADP-forming) (EC 6.3.4.2), encoded by mmp0893.
- H2O + ATP + L-Glutamine + UTP => 2 H+ + Phosphate + ADP + CTP + L-Glutamate in the cytosol. UTP:ammonia ligase(ADP-forming) (EC 6.3.4.2), encoded by mmp0893.
- ATP + dCMP <=> ADP + dCDP in the cytosol. ATP:CMP phosphotransferase (EC 2.7.4.14), encoded by mmp0626.
- ATP + CMP <=> ADP + CDP in the cytosol. ATP:CMP phosphotransferase (EC 2.7.4.14), encoded by mmp0626.
- H+ + H2O + 5-Methylcytosine => NH3 + Thymine in the cytosol. 5-Methylcytosine aminohydrolase (EC 3.5.4.1), encoded by mmp0869.
- ITP + Cytidine <=> CMP + IDP in the cytosol. ITP:cytidine 5'-phosphotransferase (EC 2.7.1.48), encoded by mmp0626.
- dUMP + 5,10-Methylenetetrahydromethanopterin <=> dTMP + 7,8-Dihydromethanopterin in the cytosol. 5,10-Methylenetetrahydromethanopterin dUMP C-methyltransferase, encoded by mmp1379 and mmp0986.
- ATP + dTMP <=> ADP + dTDP in the cytosol. ATP:dTMP phosphotransferase (EC 2.7.4.12, 2.7.4.9), encoded by mmp1034.